One subsystem of AGORA2 Streptococcus pneumoniae SP3 BS71, a genome-scale metabolic model of Streptococcus pneumoniae SP3 BS71, version 2.01: 8 reactions and 2 genes.

- Water + Melibiose -> D-Galactose + D-glucose in the cytosol. a-galactosidase (melibiose) (EC 3.2.1.22), encoded by CGSSP3BS71_RS16390 or CGSSP3BS71_RS16920. MetaNetX MNXR93706.
- Water + Stachyose <-> D-Galactose + Raffinose in the cytosol. a-galactosidase (stachyose) (EC 3.2.1.22), encoded by CGSSP3BS71_RS16390 or CGSSP3BS71_RS16920. MetaNetX MNXR35877.
- Water + Raffinose -> D-Galactose + Sucrose in the cytosol. Raffinose galactohydrolase (EC 3.2.1.22), encoded by CGSSP3BS71_RS16920 or CGSSP3BS71_RS16390. MetaNetX MNXR32322.
- Water + Sucrose -> D-Fructose + D-glucose in the cytosol. sucrose hydrolyzing enzyme (EC 3.2.1.26), no gene assigned. MetaNetX MNXR93687.
- 29 Water + Chicory inulin -> 29 D-Fructose + D-glucose in the cytosol. Inulin degradation by beta-2->1-fructanase, no gene assigned.
- 2 Water + Kestose (2 fru, 1 glc inulin-type fructo-oligosaccharide) -> 2 D-Fructose + D-glucose in the extracellular space. Beta-2-1 fructan degradation, extracellular (EC 3.2.1.65), no gene assigned.
- 4 Water + Kestopentaose (4 fru, 1 glc inulin-type fructo-oligosaccharide) -> 4 D-Fructose + D-glucose in the extracellular space. Beta-2-1 fructan degradation, extracellular (EC 3.2.1.65), no gene assigned.
- 3 Water + Kestotetraose (3 fru, 1 glc inulin-type fructo-oligosaccharide) -> 3 D-Fructose + D-glucose in the extracellular space. Beta-2-1 fructan degradation, extracellular (EC 3.2.1.65), no gene assigned.

Genes: CGSSP3BS71_RS16390, CGSSP3BS71_RS16920

Subsystem: Plant polysaccharide degradation